One subsystem of Model Exported from COBRA Toolbox (emilpaulitz/PCM), a genome-scale metabolic model of an organism or community that the file does not name: 502 reactions and 93 genes (part 1 of 19).

reaction | equation | compartment | EC | gene rule | PMID
ATPase | Adenosine 5-diphosphate [chloroplast] + Orthophosphate [chloroplast] + 4 H+, proton [thylakoidLumen] + 0.0328775 prot_G01562 [chloroplast] + 0.0162728 prot_G01583 [chloroplast] + 0.00481268 prot_G01623 [chloroplast] + 0.0305271 prot_G01626 [chloroplast] + 0.0149979 prot_P56759 [chloroplast] + 0.00568091 prot_P56760 [chloroplast] → H2O, water [chloroplast] + Adenosine 5-triphosphate [chloroplast] + 3 H+, proton [chloroplast] | several | 3.6.3.14 | ATTul_0_CG10050 and ATTul_0_CG10060 and ATTul_0_CG10320 and ATTul_0_CG10430 and AtCg00130 and AtCg00140 | -
ATPase (reversible) | H2O, water [chloroplast] + Adenosine 5-triphosphate [chloroplast] + 3 H+, proton [chloroplast] + 0.0328775 prot_G01562 [chloroplast] + 0.0162728 prot_G01583 [chloroplast] + 0.00481268 prot_G01623 [chloroplast] + 0.0305271 prot_G01626 [chloroplast] + 0.0149979 prot_P56759 [chloroplast] + 0.00568091 prot_P56760 [chloroplast] → Adenosine 5-diphosphate [chloroplast] + Orthophosphate [chloroplast] + 4 H+, proton [thylakoidLumen] | several | 3.6.3.14 | ATTul_0_CG10050 and ATTul_0_CG10060 and ATTul_0_CG10320 and ATTul_0_CG10430 and AtCg00130 and AtCg00140 | -
ATPase | Adenosine 5-diphosphate [chloroplast] + Orthophosphate [chloroplast] + 4 H+, proton [thylakoidLumen] + 0.0328775 prot_G01562 [chloroplast] + 0.00481268 prot_G01623 [chloroplast] + 0.0162728 prot_G01624 [chloroplast] + 0.0305271 prot_G01626 [chloroplast] + 0.0149979 prot_P56759 [chloroplast] + 0.00568091 prot_P56760 [chloroplast] → H2O, water [chloroplast] + Adenosine 5-triphosphate [chloroplast] + 3 H+, proton [chloroplast] | several | 3.6.3.14 | ATTul_0_CG10050 and ATTul_0_CG10140 and ATTul_0_CG10320 and ATTul_0_CG10430 and AtCg00130 and AtCg00140 | -
ATPase (reversible) | H2O, water [chloroplast] + Adenosine 5-triphosphate [chloroplast] + 3 H+, proton [chloroplast] + 0.0328775 prot_G01562 [chloroplast] + 0.00481268 prot_G01623 [chloroplast] + 0.0162728 prot_G01624 [chloroplast] + 0.0305271 prot_G01626 [chloroplast] + 0.0149979 prot_P56759 [chloroplast] + 0.00568091 prot_P56760 [chloroplast] → Adenosine 5-diphosphate [chloroplast] + Orthophosphate [chloroplast] + 4 H+, proton [thylakoidLumen] | several | 3.6.3.14 | ATTul_0_CG10050 and ATTul_0_CG10140 and ATTul_0_CG10320 and ATTul_0_CG10430 and AtCg00130 and AtCg00140 | -
ATPase | Adenosine 5-diphosphate [chloroplast] + Orthophosphate [chloroplast] + 4 H+, proton [thylakoidLumen] + 0.0328775 prot_G01562 [chloroplast] + 0.0162728 prot_G01583 [chloroplast] + 0.032 prot_G01606 [chloroplast] + 0.00481268 prot_G01623 [chloroplast] + 0.0149979 prot_P56759 [chloroplast] + 0.00568091 prot_P56760 [chloroplast] → H2O, water [chloroplast] + Adenosine 5-triphosphate [chloroplast] + 3 H+, proton [chloroplast] | several | 3.6.3.14 | ATTul_0_CG10050 and ATTul_0_CG10060 and ATTul_0_CG10430 and ATTul_0_CG10440 and AtCg00130 and AtCg00140 | -
ATPase (reversible) | H2O, water [chloroplast] + Adenosine 5-triphosphate [chloroplast] + 3 H+, proton [chloroplast] + 0.0328775 prot_G01562 [chloroplast] + 0.0162728 prot_G01583 [chloroplast] + 0.032 prot_G01606 [chloroplast] + 0.00481268 prot_G01623 [chloroplast] + 0.0149979 prot_P56759 [chloroplast] + 0.00568091 prot_P56760 [chloroplast] → Adenosine 5-diphosphate [chloroplast] + Orthophosphate [chloroplast] + 4 H+, proton [thylakoidLumen] | several | 3.6.3.14 | ATTul_0_CG10050 and ATTul_0_CG10060 and ATTul_0_CG10430 and ATTul_0_CG10440 and AtCg00130 and AtCg00140 | -
ATPase | Adenosine 5-diphosphate [chloroplast] + Orthophosphate [chloroplast] + 4 H+, proton [thylakoidLumen] + 0.0328775 prot_G01562 [chloroplast] + 0.0162728 prot_G01614 [chloroplast] + 0.00481268 prot_G01623 [chloroplast] + 0.0305271 prot_G01626 [chloroplast] + 0.0149979 prot_P56759 [chloroplast] + 0.00568091 prot_P56760 [chloroplast] → H2O, water [chloroplast] + Adenosine 5-triphosphate [chloroplast] + 3 H+, proton [chloroplast] | several | 3.6.3.14 | ATTul_0_CG10050 and ATTul_0_CG10220 and ATTul_0_CG10320 and ATTul_0_CG10430 and AtCg00130 and AtCg00140 | -
ATPase (reversible) | H2O, water [chloroplast] + Adenosine 5-triphosphate [chloroplast] + 3 H+, proton [chloroplast] + 0.0328775 prot_G01562 [chloroplast] + 0.0162728 prot_G01614 [chloroplast] + 0.00481268 prot_G01623 [chloroplast] + 0.0305271 prot_G01626 [chloroplast] + 0.0149979 prot_P56759 [chloroplast] + 0.00568091 prot_P56760 [chloroplast] → Adenosine 5-diphosphate [chloroplast] + Orthophosphate [chloroplast] + 4 H+, proton [thylakoidLumen] | several | 3.6.3.14 | ATTul_0_CG10050 and ATTul_0_CG10220 and ATTul_0_CG10320 and ATTul_0_CG10430 and AtCg00130 and AtCg00140 | -
ATPase | Adenosine 5-diphosphate [chloroplast] + Orthophosphate [chloroplast] + 4 H+, proton [thylakoidLumen] + 0.0328775 prot_G01562 [chloroplast] + 0.032 prot_G01606 [chloroplast] + 0.00481268 prot_G01623 [chloroplast] + 0.0162728 prot_G01624 [chloroplast] + 0.0149979 prot_P56759 [chloroplast] + 0.00568091 prot_P56760 [chloroplast] → H2O, water [chloroplast] + Adenosine 5-triphosphate [chloroplast] + 3 H+, proton [chloroplast] | several | 3.6.3.14 | ATTul_0_CG10050 and ATTul_0_CG10140 and ATTul_0_CG10430 and ATTul_0_CG10440 and AtCg00130 and AtCg00140 | -
ATPase (reversible) | H2O, water [chloroplast] + Adenosine 5-triphosphate [chloroplast] + 3 H+, proton [chloroplast] + 0.0328775 prot_G01562 [chloroplast] + 0.032 prot_G01606 [chloroplast] + 0.00481268 prot_G01623 [chloroplast] + 0.0162728 prot_G01624 [chloroplast] + 0.0149979 prot_P56759 [chloroplast] + 0.00568091 prot_P56760 [chloroplast] → Adenosine 5-diphosphate [chloroplast] + Orthophosphate [chloroplast] + 4 H+, proton [thylakoidLumen] | several | 3.6.3.14 | ATTul_0_CG10050 and ATTul_0_CG10140 and ATTul_0_CG10430 and ATTul_0_CG10440 and AtCg00130 and AtCg00140 | -
ATPase | Adenosine 5-diphosphate [chloroplast] + Orthophosphate [chloroplast] + 4 H+, proton [thylakoidLumen] + 0.0328775 prot_G01562 [chloroplast] + 0.0162728 prot_G01583 [chloroplast] + 0.00481268 prot_G01623 [chloroplast] + 0.0356083 prot_G01625 [chloroplast] + 0.0149979 prot_P56759 [chloroplast] + 0.00568091 prot_P56760 [chloroplast] → H2O, water [chloroplast] + Adenosine 5-triphosphate [chloroplast] + 3 H+, proton [chloroplast] | several | 3.6.3.14 | ATTul_0_CG10050 and ATTul_0_CG10060 and ATTul_0_CG10430 and ATTul_0_CG10540 and AtCg00130 and AtCg00140 | -
ATPase (reversible) | H2O, water [chloroplast] + Adenosine 5-triphosphate [chloroplast] + 3 H+, proton [chloroplast] + 0.0328775 prot_G01562 [chloroplast] + 0.0162728 prot_G01583 [chloroplast] + 0.00481268 prot_G01623 [chloroplast] + 0.0356083 prot_G01625 [chloroplast] + 0.0149979 prot_P56759 [chloroplast] + 0.00568091 prot_P56760 [chloroplast] → Adenosine 5-diphosphate [chloroplast] + Orthophosphate [chloroplast] + 4 H+, proton [thylakoidLumen] | several | 3.6.3.14 | ATTul_0_CG10050 and ATTul_0_CG10060 and ATTul_0_CG10430 and ATTul_0_CG10540 and AtCg00130 and AtCg00140 | -
ATPase | Adenosine 5-diphosphate [chloroplast] + Orthophosphate [chloroplast] + 4 H+, proton [thylakoidLumen] + 0.0328775 prot_G01562 [chloroplast] + 0.032 prot_G01606 [chloroplast] + 0.0162728 prot_G01614 [chloroplast] + 0.00481268 prot_G01623 [chloroplast] + 0.0149979 prot_P56759 [chloroplast] + 0.00568091 prot_P56760 [chloroplast] → H2O, water [chloroplast] + Adenosine 5-triphosphate [chloroplast] + 3 H+, proton [chloroplast] | several | 3.6.3.14 | ATTul_0_CG10050 and ATTul_0_CG10220 and ATTul_0_CG10430 and ATTul_0_CG10440 and AtCg00130 and AtCg00140 | -
ATPase (reversible) | H2O, water [chloroplast] + Adenosine 5-triphosphate [chloroplast] + 3 H+, proton [chloroplast] + 0.0328775 prot_G01562 [chloroplast] + 0.032 prot_G01606 [chloroplast] + 0.0162728 prot_G01614 [chloroplast] + 0.00481268 prot_G01623 [chloroplast] + 0.0149979 prot_P56759 [chloroplast] + 0.00568091 prot_P56760 [chloroplast] → Adenosine 5-diphosphate [chloroplast] + Orthophosphate [chloroplast] + 4 H+, proton [thylakoidLumen] | several | 3.6.3.14 | ATTul_0_CG10050 and ATTul_0_CG10220 and ATTul_0_CG10430 and ATTul_0_CG10440 and AtCg00130 and AtCg00140 | -
ATPase | Adenosine 5-diphosphate [chloroplast] + Orthophosphate [chloroplast] + 4 H+, proton [thylakoidLumen] + 0.0328775 prot_G01562 [chloroplast] + 0.00481268 prot_G01623 [chloroplast] + 0.0162728 prot_G01624 [chloroplast] + 0.0356083 prot_G01625 [chloroplast] + 0.0149979 prot_P56759 [chloroplast] + 0.00568091 prot_P56760 [chloroplast] → H2O, water [chloroplast] + Adenosine 5-triphosphate [chloroplast] + 3 H+, proton [chloroplast] | several | 3.6.3.14 | ATTul_0_CG10050 and ATTul_0_CG10140 and ATTul_0_CG10430 and ATTul_0_CG10540 and AtCg00130 and AtCg00140 | -
ATPase (reversible) | H2O, water [chloroplast] + Adenosine 5-triphosphate [chloroplast] + 3 H+, proton [chloroplast] + 0.0328775 prot_G01562 [chloroplast] + 0.00481268 prot_G01623 [chloroplast] + 0.0162728 prot_G01624 [chloroplast] + 0.0356083 prot_G01625 [chloroplast] + 0.0149979 prot_P56759 [chloroplast] + 0.00568091 prot_P56760 [chloroplast] → Adenosine 5-diphosphate [chloroplast] + Orthophosphate [chloroplast] + 4 H+, proton [thylakoidLumen] | several | 3.6.3.14 | ATTul_0_CG10050 and ATTul_0_CG10140 and ATTul_0_CG10430 and ATTul_0_CG10540 and AtCg00130 and AtCg00140 | -
ATPase | Adenosine 5-diphosphate [chloroplast] + Orthophosphate [chloroplast] + 4 H+, proton [thylakoidLumen] + 0.0328775 prot_G01562 [chloroplast] + 0.0162728 prot_G01614 [chloroplast] + 0.00481268 prot_G01623 [chloroplast] + 0.0356083 prot_G01625 [chloroplast] + 0.0149979 prot_P56759 [chloroplast] + 0.00568091 prot_P56760 [chloroplast] → H2O, water [chloroplast] + Adenosine 5-triphosphate [chloroplast] + 3 H+, proton [chloroplast] | several | 3.6.3.14 | ATTul_0_CG10050 and ATTul_0_CG10220 and ATTul_0_CG10430 and ATTul_0_CG10540 and AtCg00130 and AtCg00140 | -
ATPase (reversible) | H2O, water [chloroplast] + Adenosine 5-triphosphate [chloroplast] + 3 H+, proton [chloroplast] + 0.0328775 prot_G01562 [chloroplast] + 0.0162728 prot_G01614 [chloroplast] + 0.00481268 prot_G01623 [chloroplast] + 0.0356083 prot_G01625 [chloroplast] + 0.0149979 prot_P56759 [chloroplast] + 0.00568091 prot_P56760 [chloroplast] → Adenosine 5-diphosphate [chloroplast] + Orthophosphate [chloroplast] + 4 H+, proton [thylakoidLumen] | several | 3.6.3.14 | ATTul_0_CG10050 and ATTul_0_CG10220 and ATTul_0_CG10430 and ATTul_0_CG10540 and AtCg00130 and AtCg00140 | -
ATP phosphohydrolase | H2O, water + Adenosine 5-triphosphate + 0.331164 prot_G00287 + 0.324645 prot_G01350 → Adenosine 5-diphosphate + Orthophosphate + H+, proton | chloroplast | 3.6.1.5, 3.6.1.8, 3.6.1.15, 3.6.1.-, 7.1.2.2 | ATTul_0_1G28600 and ATTul_0_5G64470 | -
ferredoxin---quinone oxidoreductase (H+-translocating); NDH-1L complex; 7.1.1.10 | 6 H+, proton [chloroplast] + 2 Reduced ferredoxin [chloroplast] + Plastoquinone-9 [chloroplast] + 0.0342423 prot_G01663 [chloroplast] → 4 H+, proton [thylakoidLumen] + 2 Oxidized ferredoxin [chloroplast] + Plastoquinol-9 [chloroplast] | several | 7.1.1.- | ATTul_0_CG10300 | -
photosystem I | Oxidized ferredoxin + Photon + Reduced plastocyanin + 0.00905254 prot_G00078 + 0.0144818 prot_G00204 + 0.00779213 prot_G00305 + 0.0101651 prot_G00310 + 0.0110078 prot_G00610 + 0.00904034 prot_G00884 + 0.00888745 prot_G00994 + 0.01352 prot_G01106 + 0.0137037 prot_G01108 + 0.0110085 prot_G01206 + 0.0500043 prot_G01575 + 0.0496691 prot_G01584 + 0.00296727 prot_P56768 + 0.00359532 prot_P56769 + 0.00648722 prot_P62090 → Reduced ferredoxin + Oxidized plastocyanin | chloroplast | 1.97.1.12 | ATTul_0_CG10290 and ATTul_0_CG10380 and ATTul_0_1G17210 and ATTul_0_1G37170 and ATTul_0_1G38110 and ATTul_0_1G51040 and ATTul_0_2G45570 and ATTul_0_3G25220 and ATTul_0_4G13170 and ATTul_0_4G20280 and ATTul_0_4G36330 and ATTul_0_5G62220 and AtCg00510 and AtCg00630 and AtCg01060 | -
ferredoxin---quinone oxidoreductase (H+-translocating); NDH-1L complex; 7.1.1.10 | 6 H+, proton [chloroplast] + 2 Reduced ferredoxin [chloroplast] + Plastoquinone-9 [chloroplast] + 0.687329 prot_G01630 [chloroplast] → 4 H+, proton [thylakoidLumen] + 2 Oxidized ferredoxin [chloroplast] + Plastoquinol-9 [chloroplast] | several | 7.1.1.- | ATTul_0_CG11020 | -
photosystem I | Oxidized ferredoxin + Photon + Reduced plastocyanin + 0.00908125 prot_G00066 + 0.00905254 prot_G00078 + 0.0144818 prot_G00204 + 0.00779213 prot_G00305 + 0.0101651 prot_G00310 + 0.0110078 prot_G00610 + 0.00888745 prot_G00994 + 0.01352 prot_G01106 + 0.0137037 prot_G01108 + 0.0110085 prot_G01206 + 0.0500043 prot_G01575 + 0.0496691 prot_G01584 + 0.00296727 prot_P56768 + 0.00359532 prot_P56769 + 0.00648722 prot_P62090 → Reduced ferredoxin + Oxidized plastocyanin | chloroplast | 1.97.1.12 | ATTul_0_CG10290 and ATTul_0_CG10380 and ATTul_0_1G17210 and ATTul_0_1G37170 and ATTul_0_1G38110 and ATTul_0_1G47880 and ATTul_0_1G51040 and ATTul_0_2G45570 and ATTul_0_4G13170 and ATTul_0_4G20280 and ATTul_0_4G36330 and ATTul_0_5G62220 and AtCg00510 and AtCg00630 and AtCg01060 | -
ferredoxin---quinone oxidoreductase (H+-translocating); NDH-1L complex; 7.1.1.10 | 6 H+, proton [chloroplast] + 2 Reduced ferredoxin [chloroplast] + Plastoquinone-9 [chloroplast] + 2.09448 prot_G01611 [chloroplast] → 4 H+, proton [thylakoidLumen] + 2 Oxidized ferredoxin [chloroplast] + Plastoquinol-9 [chloroplast] | several | 7.1.1.- | ATTul_0_CG11030 | -
photosystem I | Oxidized ferredoxin + Photon + Reduced plastocyanin + 0.00908125 prot_G00066 + 0.00905254 prot_G00078 + 0.0144818 prot_G00204 + 0.00779213 prot_G00305 + 0.0101651 prot_G00310 + 0.0110078 prot_G00610 + 0.00888745 prot_G00994 + 0.01352 prot_G01106 + 0.0137037 prot_G01108 + 0.0110085 prot_G01206 + 0.0490568 prot_G01651 + 0.0500043 prot_G01661 + 0.00296727 prot_P56768 + 0.00359532 prot_P56769 + 0.00648722 prot_P62090 → Reduced ferredoxin + Oxidized plastocyanin | chloroplast | 1.97.1.12 | ATTul_0_CG10280 and ATTul_0_CG10390 and ATTul_0_1G17210 and ATTul_0_1G37170 and ATTul_0_1G38110 and ATTul_0_1G47880 and ATTul_0_1G51040 and ATTul_0_2G45570 and ATTul_0_4G13170 and ATTul_0_4G20280 and ATTul_0_4G36330 and ATTul_0_5G62220 and AtCg00510 and AtCg00630 and AtCg01060 | -
ferredoxin---quinone oxidoreductase (H+-translocating); NDH-1L complex; 7.1.1.10 | 6 H+, proton [chloroplast] + 2 Reduced ferredoxin [chloroplast] + Plastoquinone-9 [chloroplast] + 3.21265 prot_G00257 [chloroplast] → 4 H+, proton [thylakoidLumen] + 2 Oxidized ferredoxin [chloroplast] + Plastoquinol-9 [chloroplast] | several | 7.1.1.- | ATTul_0_1G22920 | -
photosystem I | Oxidized ferredoxin + Photon + Reduced plastocyanin + 0.00908125 prot_G00066 + 0.00905254 prot_G00078 + 0.0144818 prot_G00204 + 0.00779213 prot_G00305 + 0.0101651 prot_G00310 + 0.0110078 prot_G00610 + 0.00888745 prot_G00994 + 0.01352 prot_G01106 + 0.0137037 prot_G01108 + 0.0110085 prot_G01206 + 0.0496691 prot_G01584 + 0.0500043 prot_G01664 + 0.00296727 prot_P56768 + 0.00359532 prot_P56769 + 0.00648722 prot_P62090 → Reduced ferredoxin + Oxidized plastocyanin | chloroplast | 1.97.1.12 | ATTul_0_CG10210 and ATTul_0_CG10380 and ATTul_0_1G17210 and ATTul_0_1G37170 and ATTul_0_1G38110 and ATTul_0_1G47880 and ATTul_0_1G51040 and ATTul_0_2G45570 and ATTul_0_4G13170 and ATTul_0_4G20280 and ATTul_0_4G36330 and ATTul_0_5G62220 and AtCg00510 and AtCg00630 and AtCg01060 | -
ferredoxin---quinone oxidoreductase (H+-translocating); NDH-1L complex; 7.1.1.10 | 6 H+, proton [chloroplast] + 2 Reduced ferredoxin [chloroplast] + Plastoquinone-9 [chloroplast] + 8.33939 prot_G00288 [chloroplast] → 4 H+, proton [thylakoidLumen] + 2 Oxidized ferredoxin [chloroplast] + Plastoquinol-9 [chloroplast] | several | 7.1.1.- | ATTul_0_1G24780 | -
photosystem I | Oxidized ferredoxin + Photon + Reduced plastocyanin + 0.00908125 prot_G00066 + 0.00905254 prot_G00078 + 0.0144818 prot_G00204 + 0.00779213 prot_G00305 + 0.0101651 prot_G00310 + 0.0110078 prot_G00610 + 0.00888745 prot_G00994 + 0.01352 prot_G01106 + 0.0137037 prot_G01108 + 0.0110085 prot_G01206 + 0.0496691 prot_G01569 + 0.0500043 prot_G01661 + 0.00296727 prot_P56768 + 0.00359532 prot_P56769 + 0.00648722 prot_P62090 → Reduced ferredoxin + Oxidized plastocyanin | chloroplast | 1.97.1.12 | ATTul_0_CG10200 and ATTul_0_CG10390 and ATTul_0_1G17210 and ATTul_0_1G37170 and ATTul_0_1G38110 and ATTul_0_1G47880 and ATTul_0_1G51040 and ATTul_0_2G45570 and ATTul_0_4G13170 and ATTul_0_4G20280 and ATTul_0_4G36330 and ATTul_0_5G62220 and AtCg00510 and AtCg00630 and AtCg01060 | -
ferredoxin---quinone oxidoreductase (H+-translocating); NDH-1L complex; 7.1.1.10 | 6 H+, proton [chloroplast] + 2 Reduced ferredoxin [chloroplast] + Plastoquinone-9 [chloroplast] + 1.1909 prot_G00090 [chloroplast] → 4 H+, proton [thylakoidLumen] + 2 Oxidized ferredoxin [chloroplast] + Plastoquinol-9 [chloroplast] | several | 7.1.1.- | ATTul_0_1G27440 | -
photosystem I | Oxidized ferredoxin + Photon + Reduced plastocyanin + 0.00908125 prot_G00066 + 0.00905254 prot_G00078 + 0.0144818 prot_G00204 + 0.00779213 prot_G00305 + 0.0101651 prot_G00310 + 0.0110078 prot_G00610 + 0.00888745 prot_G00994 + 0.01352 prot_G01106 + 0.0137037 prot_G01108 + 0.0110085 prot_G01206 + 0.0500043 prot_G01575 + 0.0490568 prot_G01651 + 0.00296727 prot_P56768 + 0.00359532 prot_P56769 + 0.00648722 prot_P62090 → Reduced ferredoxin + Oxidized plastocyanin | chloroplast | 1.97.1.12 | ATTul_0_CG10280 and ATTul_0_CG10290 and ATTul_0_1G17210 and ATTul_0_1G37170 and ATTul_0_1G38110 and ATTul_0_1G47880 and ATTul_0_1G51040 and ATTul_0_2G45570 and ATTul_0_4G13170 and ATTul_0_4G20280 and ATTul_0_4G36330 and ATTul_0_5G62220 and AtCg00510 and AtCg00630 and AtCg01060 | -
ferredoxin---quinone oxidoreductase (H+-translocating); NDH-1L complex; 7.1.1.10 | 6 H+, proton [chloroplast] + 2 Reduced ferredoxin [chloroplast] + Plastoquinone-9 [chloroplast] + 803.255 prot_G00359 [chloroplast] → 4 H+, proton [thylakoidLumen] + 2 Oxidized ferredoxin [chloroplast] + Plastoquinol-9 [chloroplast] | several | 7.1.1.- | ATTul_0_1G63490 | -
photosystem I | Oxidized ferredoxin + Photon + Reduced plastocyanin + 0.00908125 prot_G00066 + 0.00905254 prot_G00078 + 0.0144818 prot_G00204 + 0.00779213 prot_G00305 + 0.0101651 prot_G00310 + 0.0110078 prot_G00610 + 0.00888745 prot_G00994 + 0.01352 prot_G01106 + 0.0137037 prot_G01108 + 0.0110085 prot_G01206 + 0.0490568 prot_G01651 + 0.0500043 prot_G01664 + 0.00296727 prot_P56768 + 0.00359532 prot_P56769 + 0.00648722 prot_P62090 → Reduced ferredoxin + Oxidized plastocyanin | chloroplast | 1.97.1.12 | ATTul_0_CG10210 and ATTul_0_CG10280 and ATTul_0_1G17210 and ATTul_0_1G37170 and ATTul_0_1G38110 and ATTul_0_1G47880 and ATTul_0_1G51040 and ATTul_0_2G45570 and ATTul_0_4G13170 and ATTul_0_4G20280 and ATTul_0_4G36330 and ATTul_0_5G62220 and AtCg00510 and AtCg00630 and AtCg01060 | -
ferredoxin---quinone oxidoreductase (H+-translocating); NDH-1L complex; 7.1.1.10 | 6 H+, proton [chloroplast] + 2 Reduced ferredoxin [chloroplast] + Plastoquinone-9 [chloroplast] + 161.198 prot_G00231 [chloroplast] → 4 H+, proton [thylakoidLumen] + 2 Oxidized ferredoxin [chloroplast] + Plastoquinol-9 [chloroplast] | several | 7.1.1.- | ATTul_0_1G67380 | -
photosystem I | Oxidized ferredoxin + Photon + Reduced plastocyanin + 0.00908125 prot_G00066 + 0.00905254 prot_G00078 + 0.0144818 prot_G00204 + 0.00779213 prot_G00305 + 0.0101651 prot_G00310 + 0.0110078 prot_G00610 + 0.00888745 prot_G00994 + 0.01352 prot_G01106 + 0.0137037 prot_G01108 + 0.0110085 prot_G01206 + 0.0496691 prot_G01569 + 0.0500043 prot_G01575 + 0.00296727 prot_P56768 + 0.00359532 prot_P56769 + 0.00648722 prot_P62090 → Reduced ferredoxin + Oxidized plastocyanin | chloroplast | 1.97.1.12 | ATTul_0_CG10200 and ATTul_0_CG10290 and ATTul_0_1G17210 and ATTul_0_1G37170 and ATTul_0_1G38110 and ATTul_0_1G47880 and ATTul_0_1G51040 and ATTul_0_2G45570 and ATTul_0_4G13170 and ATTul_0_4G20280 and ATTul_0_4G36330 and ATTul_0_5G62220 and AtCg00510 and AtCg00630 and AtCg01060 | -
ferredoxin---quinone oxidoreductase (H+-translocating); NDH-1L complex; 7.1.1.10 | 6 H+, proton [chloroplast] + 2 Reduced ferredoxin [chloroplast] + Plastoquinone-9 [chloroplast] + 642.999 prot_G00444 [chloroplast] → 4 H+, proton [thylakoidLumen] + 2 Oxidized ferredoxin [chloroplast] + Plastoquinol-9 [chloroplast] | several | 7.1.1.- | ATTul_0_2G38270 | -
photosystem I | Oxidized ferredoxin + Photon + Reduced plastocyanin + 0.00908125 prot_G00066 + 0.00905254 prot_G00078 + 0.0144818 prot_G00204 + 0.00779213 prot_G00305 + 0.0101651 prot_G00310 + 0.0110078 prot_G00610 + 0.00888745 prot_G00994 + 0.01352 prot_G01106 + 0.0137037 prot_G01108 + 0.0110085 prot_G01206 + 0.0496691 prot_G01569 + 0.0500043 prot_G01664 + 0.00296727 prot_P56768 + 0.00359532 prot_P56769 + 0.00648722 prot_P62090 → Reduced ferredoxin + Oxidized plastocyanin | chloroplast | 1.97.1.12 | ATTul_0_CG10200 and ATTul_0_CG10210 and ATTul_0_1G17210 and ATTul_0_1G37170 and ATTul_0_1G38110 and ATTul_0_1G47880 and ATTul_0_1G51040 and ATTul_0_2G45570 and ATTul_0_4G13170 and ATTul_0_4G20280 and ATTul_0_4G36330 and ATTul_0_5G62220 and AtCg00510 and AtCg00630 and AtCg01060 | -
ferredoxin---quinone oxidoreductase (H+-translocating); NDH-1L complex; 7.1.1.10 | 6 H+, proton [chloroplast] + 2 Reduced ferredoxin [chloroplast] + Plastoquinone-9 [chloroplast] + 3.88277 prot_G00652 [chloroplast] → 4 H+, proton [thylakoidLumen] + 2 Oxidized ferredoxin [chloroplast] + Plastoquinol-9 [chloroplast] | several | 7.1.1.- | ATTul_0_3G10500 | -
photosystem I | Oxidized ferredoxin + Photon + Reduced plastocyanin + 0.00905254 prot_G00078 + 0.0144818 prot_G00204 + 0.00779213 prot_G00305 + 0.0101651 prot_G00310 + 0.00900086 prot_G00524 + 0.0110078 prot_G00610 + 0.00904034 prot_G00884 + 0.01352 prot_G01106 + 0.0137037 prot_G01108 + 0.0110085 prot_G01206 + 0.0496691 prot_G01584 + 0.0500043 prot_G01661 + 0.00296727 prot_P56768 + 0.00359532 prot_P56769 + 0.00648722 prot_P62090 → Reduced ferredoxin + Oxidized plastocyanin | chloroplast | 1.97.1.12 | ATTul_0_CG10380 and ATTul_0_CG10390 and ATTul_0_1G17210 and ATTul_0_1G37170 and ATTul_0_1G38110 and ATTul_0_1G51040 and ATTul_0_2G20230 and ATTul_0_2G45570 and ATTul_0_3G25220 and ATTul_0_4G13170 and ATTul_0_4G20280 and ATTul_0_5G62220 and AtCg00510 and AtCg00630 and AtCg01060 | -
ferredoxin---quinone oxidoreductase (H+-translocating); NDH-1L complex; 7.1.1.10 | 6 H+, proton [chloroplast] + 2 Reduced ferredoxin [chloroplast] + Plastoquinone-9 [chloroplast] + 0.182257 prot_G00918 [chloroplast] → 4 H+, proton [thylakoidLumen] + 2 Oxidized ferredoxin [chloroplast] + Plastoquinol-9 [chloroplast] | several | 7.1.1.- | ATTul_0_3G25340 | -
photosystem I | Oxidized ferredoxin + Photon + Reduced plastocyanin + 0.00905254 prot_G00078 + 0.0144818 prot_G00204 + 0.00779213 prot_G00305 + 0.0101651 prot_G00310 + 0.00900086 prot_G00524 + 0.0110078 prot_G00610 + 0.00904034 prot_G00884 + 0.01352 prot_G01106 + 0.0137037 prot_G01108 + 0.0110085 prot_G01206 + 0.0500043 prot_G01575 + 0.0496691 prot_G01584 + 0.00296727 prot_P56768 + 0.00359532 prot_P56769 + 0.00648722 prot_P62090 → Reduced ferredoxin + Oxidized plastocyanin | chloroplast | 1.97.1.12 | ATTul_0_CG10290 and ATTul_0_CG10380 and ATTul_0_1G17210 and ATTul_0_1G37170 and ATTul_0_1G38110 and ATTul_0_1G51040 and ATTul_0_2G20230 and ATTul_0_2G45570 and ATTul_0_3G25220 and ATTul_0_4G13170 and ATTul_0_4G20280 and ATTul_0_5G62220 and AtCg00510 and AtCg00630 and AtCg01060 | -
ferredoxin---quinone oxidoreductase (H+-translocating); NDH-1L complex; 7.1.1.10 | 6 H+, proton [chloroplast] + 2 Reduced ferredoxin [chloroplast] + Plastoquinone-9 [chloroplast] + 2.38242 prot_G01571 [chloroplast] → 4 H+, proton [thylakoidLumen] + 2 Oxidized ferredoxin [chloroplast] + Plastoquinol-9 [chloroplast] | several | 7.1.1.- | ATTul_0_CG10310 | -
photosystem I | Oxidized ferredoxin + Photon + Reduced plastocyanin + 0.00905254 prot_G00078 + 0.0144818 prot_G00204 + 0.00779213 prot_G00305 + 0.0101651 prot_G00310 + 0.0110078 prot_G00610 + 0.00904034 prot_G00884 + 0.00888745 prot_G00994 + 0.01352 prot_G01106 + 0.0137037 prot_G01108 + 0.0110085 prot_G01206 + 0.0490568 prot_G01651 + 0.0500043 prot_G01661 + 0.00296727 prot_P56768 + 0.00359532 prot_P56769 + 0.00648722 prot_P62090 → Reduced ferredoxin + Oxidized plastocyanin | chloroplast | 1.97.1.12 | ATTul_0_CG10280 and ATTul_0_CG10390 and ATTul_0_1G17210 and ATTul_0_1G37170 and ATTul_0_1G38110 and ATTul_0_1G51040 and ATTul_0_2G45570 and ATTul_0_3G25220 and ATTul_0_4G13170 and ATTul_0_4G20280 and ATTul_0_4G36330 and ATTul_0_5G62220 and AtCg00510 and AtCg00630 and AtCg01060 | -
ferredoxin---quinone oxidoreductase (H+-translocating); NDH-1L complex; 7.1.1.10 | 6 H+, proton [chloroplast] + 2 Reduced ferredoxin [chloroplast] + Plastoquinone-9 [chloroplast] + 8.37098 prot_G00978 [chloroplast] → 4 H+, proton [thylakoidLumen] + 2 Oxidized ferredoxin [chloroplast] + Plastoquinol-9 [chloroplast] | several | 7.1.1.- | ATTul_0_4G45420 | -
photosystem I | Oxidized ferredoxin + Photon + Reduced plastocyanin + 0.00905254 prot_G00078 + 0.0144818 prot_G00204 + 0.00779213 prot_G00305 + 0.0101651 prot_G00310 + 0.00900086 prot_G00524 + 0.0110078 prot_G00610 + 0.00904034 prot_G00884 + 0.01352 prot_G01106 + 0.0137037 prot_G01108 + 0.0110085 prot_G01206 + 0.0490568 prot_G01651 + 0.0500043 prot_G01661 + 0.00296727 prot_P56768 + 0.00359532 prot_P56769 + 0.00648722 prot_P62090 → Reduced ferredoxin + Oxidized plastocyanin | chloroplast | 1.97.1.12 | ATTul_0_CG10280 and ATTul_0_CG10390 and ATTul_0_1G17210 and ATTul_0_1G37170 and ATTul_0_1G38110 and ATTul_0_1G51040 and ATTul_0_2G20230 and ATTul_0_2G45570 and ATTul_0_3G25220 and ATTul_0_4G13170 and ATTul_0_4G20280 and ATTul_0_5G62220 and AtCg00510 and AtCg00630 and AtCg01060 | -
ferredoxin---quinone oxidoreductase (H+-translocating); NDH-1L complex; 7.1.1.10 | 6 H+, proton [chloroplast] + 2 Reduced ferredoxin [chloroplast] + Plastoquinone-9 [chloroplast] + 180.677 prot_G01063 [chloroplast] → 4 H+, proton [thylakoidLumen] + 2 Oxidized ferredoxin [chloroplast] + Plastoquinol-9 [chloroplast] | several | 7.1.1.- | ATTul_0_4G47160 | -
photosystem I | Oxidized ferredoxin + Photon + Reduced plastocyanin + 0.00905254 prot_G00078 + 0.0144818 prot_G00204 + 0.00779213 prot_G00305 + 0.0101651 prot_G00310 + 0.00900086 prot_G00524 + 0.0110078 prot_G00610 + 0.00904034 prot_G00884 + 0.01352 prot_G01106 + 0.0137037 prot_G01108 + 0.0110085 prot_G01206 + 0.0496691 prot_G01584 + 0.0500043 prot_G01664 + 0.00296727 prot_P56768 + 0.00359532 prot_P56769 + 0.00648722 prot_P62090 → Reduced ferredoxin + Oxidized plastocyanin | chloroplast | 1.97.1.12 | ATTul_0_CG10210 and ATTul_0_CG10380 and ATTul_0_1G17210 and ATTul_0_1G37170 and ATTul_0_1G38110 and ATTul_0_1G51040 and ATTul_0_2G20230 and ATTul_0_2G45570 and ATTul_0_3G25220 and ATTul_0_4G13170 and ATTul_0_4G20280 and ATTul_0_5G62220 and AtCg00510 and AtCg00630 and AtCg01060 | -
ferredoxin---quinone oxidoreductase (H+-translocating); NDH-1L complex; 7.1.1.10 | 6 H+, proton [chloroplast] + 2 Reduced ferredoxin [chloroplast] + Plastoquinone-9 [chloroplast] + 0.0673891 prot_G01440 [chloroplast] → 4 H+, proton [thylakoidLumen] + 2 Oxidized ferredoxin [chloroplast] + Plastoquinol-9 [chloroplast] | several | 7.1.1.- | ATTul_0_5G20830 | -
photosystem I | Oxidized ferredoxin + Photon + Reduced plastocyanin + 0.00905254 prot_G00078 + 0.0144818 prot_G00204 + 0.00779213 prot_G00305 + 0.0101651 prot_G00310 + 0.00900086 prot_G00524 + 0.0110078 prot_G00610 + 0.00904034 prot_G00884 + 0.01352 prot_G01106 + 0.0137037 prot_G01108 + 0.0110085 prot_G01206 + 0.0496691 prot_G01569 + 0.0500043 prot_G01661 + 0.00296727 prot_P56768 + 0.00359532 prot_P56769 + 0.00648722 prot_P62090 → Reduced ferredoxin + Oxidized plastocyanin | chloroplast | 1.97.1.12 | ATTul_0_CG10200 and ATTul_0_CG10390 and ATTul_0_1G17210 and ATTul_0_1G37170 and ATTul_0_1G38110 and ATTul_0_1G51040 and ATTul_0_2G20230 and ATTul_0_2G45570 and ATTul_0_3G25220 and ATTul_0_4G13170 and ATTul_0_4G20280 and ATTul_0_5G62220 and AtCg00510 and AtCg00630 and AtCg01060 | -
ferredoxin---quinone oxidoreductase (H+-translocating); NDH-1L complex; 7.1.1.10 | 6 H+, proton [chloroplast] + 2 Reduced ferredoxin [chloroplast] + Plastoquinone-9 [chloroplast] + 1.49717 prot_G01288 [chloroplast] → 4 H+, proton [thylakoidLumen] + 2 Oxidized ferredoxin [chloroplast] + Plastoquinol-9 [chloroplast] | several | 7.1.1.- | ATTul_0_5G42630 | -
photosystem I | Oxidized ferredoxin + Photon + Reduced plastocyanin + 0.00905254 prot_G00078 + 0.0144818 prot_G00204 + 0.00779213 prot_G00305 + 0.0101651 prot_G00310 + 0.00900086 prot_G00524 + 0.0110078 prot_G00610 + 0.00904034 prot_G00884 + 0.01352 prot_G01106 + 0.0137037 prot_G01108 + 0.0110085 prot_G01206 + 0.0500043 prot_G01575 + 0.0490568 prot_G01651 + 0.00296727 prot_P56768 + 0.00359532 prot_P56769 + 0.00648722 prot_P62090 → Reduced ferredoxin + Oxidized plastocyanin | chloroplast | 1.97.1.12 | ATTul_0_CG10280 and ATTul_0_CG10290 and ATTul_0_1G17210 and ATTul_0_1G37170 and ATTul_0_1G38110 and ATTul_0_1G51040 and ATTul_0_2G20230 and ATTul_0_2G45570 and ATTul_0_3G25220 and ATTul_0_4G13170 and ATTul_0_4G20280 and ATTul_0_5G62220 and AtCg00510 and AtCg00630 and AtCg01060 | -
ferredoxin---quinone oxidoreductase (H+-translocating); NDH-1L complex; 7.1.1.10 | 6 H+, proton [chloroplast] + 2 Reduced ferredoxin [chloroplast] + Plastoquinone-9 [chloroplast] + 7.74289 prot_G01244 [chloroplast] → 4 H+, proton [thylakoidLumen] + 2 Oxidized ferredoxin [chloroplast] + Plastoquinol-9 [chloroplast] | several | 7.1.1.- | ATTul_0_5G56600 | -
photosystem I | Oxidized ferredoxin + Photon + Reduced plastocyanin + 0.00905254 prot_G00078 + 0.0144818 prot_G00204 + 0.00779213 prot_G00305 + 0.0101651 prot_G00310 + 0.00900086 prot_G00524 + 0.0110078 prot_G00610 + 0.00904034 prot_G00884 + 0.01352 prot_G01106 + 0.0137037 prot_G01108 + 0.0110085 prot_G01206 + 0.0490568 prot_G01651 + 0.0500043 prot_G01664 + 0.00296727 prot_P56768 + 0.00359532 prot_P56769 + 0.00648722 prot_P62090 → Reduced ferredoxin + Oxidized plastocyanin | chloroplast | 1.97.1.12 | ATTul_0_CG10210 and ATTul_0_CG10280 and ATTul_0_1G17210 and ATTul_0_1G37170 and ATTul_0_1G38110 and ATTul_0_1G51040 and ATTul_0_2G20230 and ATTul_0_2G45570 and ATTul_0_3G25220 and ATTul_0_4G13170 and ATTul_0_4G20280 and ATTul_0_5G62220 and AtCg00510 and AtCg00630 and AtCg01060 | -
ferredoxin---quinone oxidoreductase (H+-translocating); NDH-1L complex; 7.1.1.10 | 6 H+, proton [chloroplast] + 2 Reduced ferredoxin [chloroplast] + Plastoquinone-9 [chloroplast] + 0.0342423 prot_G01574 [chloroplast] → 4 H+, proton [thylakoidLumen] + 2 Oxidized ferredoxin [chloroplast] + Plastoquinol-9 [chloroplast] | several | 7.1.1.- | ATTul_0_CG10400 | -
photosystem I | Oxidized ferredoxin + Photon + Reduced plastocyanin + 0.00905254 prot_G00078 + 0.0144818 prot_G00204 + 0.00779213 prot_G00305 + 0.0101651 prot_G00310 + 0.00900086 prot_G00524 + 0.0110078 prot_G00610 + 0.00904034 prot_G00884 + 0.01352 prot_G01106 + 0.0137037 prot_G01108 + 0.0110085 prot_G01206 + 0.0496691 prot_G01569 + 0.0500043 prot_G01575 + 0.00296727 prot_P56768 + 0.00359532 prot_P56769 + 0.00648722 prot_P62090 → Reduced ferredoxin + Oxidized plastocyanin | chloroplast | 1.97.1.12 | ATTul_0_CG10200 and ATTul_0_CG10290 and ATTul_0_1G17210 and ATTul_0_1G37170 and ATTul_0_1G38110 and ATTul_0_1G51040 and ATTul_0_2G20230 and ATTul_0_2G45570 and ATTul_0_3G25220 and ATTul_0_4G13170 and ATTul_0_4G20280 and ATTul_0_5G62220 and AtCg00510 and AtCg00630 and AtCg01060 | -
ferredoxin---quinone oxidoreductase (H+-translocating); NDH-1L complex; 7.1.1.10 | 6 H+, proton [chloroplast] + 2 Reduced ferredoxin [chloroplast] + Plastoquinone-9 [chloroplast] + 2.38242 prot_G01660 [chloroplast] → 4 H+, proton [thylakoidLumen] + 2 Oxidized ferredoxin [chloroplast] + Plastoquinol-9 [chloroplast] | several | 7.1.1.- | ATTul_0_CG10410 | -
photosystem I | Oxidized ferredoxin + Photon + Reduced plastocyanin + 0.00905254 prot_G00078 + 0.0144818 prot_G00204 + 0.00779213 prot_G00305 + 0.0101651 prot_G00310 + 0.00900086 prot_G00524 + 0.0110078 prot_G00610 + 0.00904034 prot_G00884 + 0.01352 prot_G01106 + 0.0137037 prot_G01108 + 0.0110085 prot_G01206 + 0.0496691 prot_G01569 + 0.0500043 prot_G01664 + 0.00296727 prot_P56768 + 0.00359532 prot_P56769 + 0.00648722 prot_P62090 → Reduced ferredoxin + Oxidized plastocyanin | chloroplast | 1.97.1.12 | ATTul_0_CG10200 and ATTul_0_CG10210 and ATTul_0_1G17210 and ATTul_0_1G37170 and ATTul_0_1G38110 and ATTul_0_1G51040 and ATTul_0_2G20230 and ATTul_0_2G45570 and ATTul_0_3G25220 and ATTul_0_4G13170 and ATTul_0_4G20280 and ATTul_0_5G62220 and AtCg00510 and AtCg00630 and AtCg01060 | -
ferredoxin---quinone oxidoreductase (H+-translocating); NDH-1L complex; 7.1.1.10 | 6 H+, proton [chloroplast] + 2 Reduced ferredoxin [chloroplast] + Plastoquinone-9 [chloroplast] + 13.8342 prot_G01620 [chloroplast] → 4 H+, proton [thylakoidLumen] + 2 Oxidized ferredoxin [chloroplast] + Plastoquinol-9 [chloroplast] | several | 7.1.1.- | ATTul_0_CG10420 | -
photosystem I | Oxidized ferredoxin + Photon + Reduced plastocyanin + 0.00905254 prot_G00078 + 0.0144818 prot_G00204 + 0.0133527 prot_G00294 + 0.00779213 prot_G00305 + 0.0101651 prot_G00310 + 0.0110078 prot_G00610 + 0.00904034 prot_G00884 + 0.00888745 prot_G00994 + 0.0137037 prot_G01108 + 0.0110085 prot_G01206 + 0.0496691 prot_G01584 + 0.0500043 prot_G01661 + 0.00296727 prot_P56768 + 0.00359532 prot_P56769 + 0.00648722 prot_P62090 → Reduced ferredoxin + Oxidized plastocyanin | chloroplast | 1.97.1.12 | ATTul_0_CG10380 and ATTul_0_CG10390 and ATTul_0_1G12090 and ATTul_0_1G17210 and ATTul_0_1G37170 and ATTul_0_1G38110 and ATTul_0_1G51040 and ATTul_0_2G45570 and ATTul_0_3G25220 and ATTul_0_4G20280 and ATTul_0_4G36330 and ATTul_0_5G62220 and AtCg00510 and AtCg00630 and AtCg01060 | -
ferredoxin---quinone oxidoreductase (H+-translocating); NDH-1L complex; 7.1.1.10 | 6 H+, proton [chloroplast] + 2 Reduced ferredoxin [chloroplast] + Plastoquinone-9 [chloroplast] + 0.687329 prot_G01572 [chloroplast] → 4 H+, proton [thylakoidLumen] + 2 Oxidized ferredoxin [chloroplast] + Plastoquinol-9 [chloroplast] | several | 7.1.1.- | ATTul_0_CG10930 | -
photosystem I | Oxidized ferredoxin + Photon + Reduced plastocyanin + 0.00905254 prot_G00078 + 0.0144818 prot_G00204 + 0.0133527 prot_G00294 + 0.00779213 prot_G00305 + 0.0101651 prot_G00310 + 0.0110078 prot_G00610 + 0.00904034 prot_G00884 + 0.00888745 prot_G00994 + 0.0137037 prot_G01108 + 0.0110085 prot_G01206 + 0.0500043 prot_G01575 + 0.0496691 prot_G01584 + 0.00296727 prot_P56768 + 0.00359532 prot_P56769 + 0.00648722 prot_P62090 → Reduced ferredoxin + Oxidized plastocyanin | chloroplast | 1.97.1.12 | ATTul_0_CG10290 and ATTul_0_CG10380 and ATTul_0_1G12090 and ATTul_0_1G17210 and ATTul_0_1G37170 and ATTul_0_1G38110 and ATTul_0_1G51040 and ATTul_0_2G45570 and ATTul_0_3G25220 and ATTul_0_4G20280 and ATTul_0_4G36330 and ATTul_0_5G62220 and AtCg00510 and AtCg00630 and AtCg01060 | -
ferredoxin---quinone oxidoreductase (H+-translocating); NDH-1L complex; 7.1.1.10 | 6 H+, proton [chloroplast] + 2 Reduced ferredoxin [chloroplast] + Plastoquinone-9 [chloroplast] + 2.06345 prot_G01649 [chloroplast] → 4 H+, proton [thylakoidLumen] + 2 Oxidized ferredoxin [chloroplast] + Plastoquinol-9 [chloroplast] | several | 7.1.1.- | ATTul_0_CG10940 | -
photosystem I | Oxidized ferredoxin + Photon + Reduced plastocyanin + 0.00905254 prot_G00078 + 0.0144818 prot_G00204 + 0.0133527 prot_G00294 + 0.00779213 prot_G00305 + 0.0101651 prot_G00310 + 0.0110078 prot_G00610 + 0.00904034 prot_G00884 + 0.00888745 prot_G00994 + 0.0137037 prot_G01108 + 0.0110085 prot_G01206 + 0.0490568 prot_G01651 + 0.0500043 prot_G01661 + 0.00296727 prot_P56768 + 0.00359532 prot_P56769 + 0.00648722 prot_P62090 → Reduced ferredoxin + Oxidized plastocyanin | chloroplast | 1.97.1.12 | ATTul_0_CG10280 and ATTul_0_CG10390 and ATTul_0_1G12090 and ATTul_0_1G17210 and ATTul_0_1G37170 and ATTul_0_1G38110 and ATTul_0_1G51040 and ATTul_0_2G45570 and ATTul_0_3G25220 and ATTul_0_4G20280 and ATTul_0_4G36330 and ATTul_0_5G62220 and AtCg00510 and AtCg00630 and AtCg01060 | -
ferredoxin---quinone oxidoreductase (H+-translocating); NDH-1L complex; 7.1.1.10 | 6 H+, proton [chloroplast] + 2 Reduced ferredoxin [chloroplast] + Plastoquinone-9 [chloroplast] + 0.687329 prot_G01627 [chloroplast] → 4 H+, proton [thylakoidLumen] + 2 Oxidized ferredoxin [chloroplast] + Plastoquinol-9 [chloroplast] | several | 7.1.1.- | ATTul_0_CG10990 | -
photosystem I | Oxidized ferredoxin + Photon + Reduced plastocyanin + 0.00905254 prot_G00078 + 0.0144818 prot_G00204 + 0.00779213 prot_G00305 + 0.0101651 prot_G00310 + 0.0110078 prot_G00610 + 0.00904034 prot_G00884 + 0.00888745 prot_G00994 + 0.01352 prot_G01106 + 0.0137037 prot_G01108 + 0.0110085 prot_G01206 + 0.0496691 prot_G01584 + 0.0500043 prot_G01664 + 0.00296727 prot_P56768 + 0.00359532 prot_P56769 + 0.00648722 prot_P62090 → Reduced ferredoxin + Oxidized plastocyanin | chloroplast | 1.97.1.12 | ATTul_0_CG10210 and ATTul_0_CG10380 and ATTul_0_1G17210 and ATTul_0_1G37170 and ATTul_0_1G38110 and ATTul_0_1G51040 and ATTul_0_2G45570 and ATTul_0_3G25220 and ATTul_0_4G13170 and ATTul_0_4G20280 and ATTul_0_4G36330 and ATTul_0_5G62220 and AtCg00510 and AtCg00630 and AtCg01060 | -

Subsystem: Lightreactions